Lysine biosynthesis - Amycolatopsis sp. TNS106
KEGG pathway amys00300
Organism: Amycolatopsis sp. TNS106 (Prokaryotes > Bacteria > Actinomycetota > Amycolatopsis)
Genes are placed on KEGG's reference pathway by orthology. The organism may not use every step.
Only part of this genome's gene assignments is listed here.
Class: Metabolism > Amino acid metabolism

Reactions:
- 4-Phospho-L-aspartate => L-Aspartate 4-semialdehyde. L-Aspartate 4-semialdehyde + Orthophosphate + NADP+ <=> 4-Phospho-L-aspartate + NADPH + H+ (R02291, EC 1.2.1.11). Catalysed by aspartate-semialdehyde dehydrogenase: CVV72_31330.
- 2,3,4,5-Tetrahydrodipicolinate => N-Succinyl-2-L-amino-6-oxoheptanedioate. Succinyl-CoA + 2,3,4,5-Tetrahydrodipicolinate + H2O <=> CoA + N-Succinyl-2-L-amino-6-oxoheptanedioate (R04365, EC 2.3.1.117). Catalysed by 2,3,4,5-tetrahydropyridine-2,6-dicarboxylate N-succinyltransferase: dapD (CVV72_23835).
- UDP-N-acetylmuramoyl-L-alanyl-gamma-D-glutamyl-meso-2,6-diaminopimelate => UDP-N-acetylmuramoyl-L-alanyl-D-glutamyl-6-carboxy-L-lysyl-D-alanyl-D-alanine. ATP + UDP-N-acetylmuramoyl-L-alanyl-gamma-D-glutamyl-meso-2,6-diaminopimelate + D-Alanyl-D-alanine <=> ADP + Orthophosphate + UDP-N-acetylmuramoyl-L-alanyl-D-glutamyl-6-carboxy-L-lysyl-D-alanyl-D-alanine (R04617, EC 6.3.2.10). Catalysed by UDP-N-acetylmuramoyl-tripeptide--D-alanyl-D-alanine ligase: CVV72_17720.

Modules complete in this genome:
- Lysine biosynthesis, succinyl-DAP pathway, aspartate => lysine (M00016)
